AGORA2 Staphylococcus aureus subsp aureus 21334: Cell wall biosynthesis
Organism: Staphylococcus aureus subsp aureus 21334
74 reactions and 31 genes.

- N-Acetyl-beta-D-mannosaminyl-1,4-N-acetyl-D- glucosaminyldiphosphoundecaprenol + 45 CDPglycerol <-> 45 CMP + 45 H+ + Prenol-45n teichoic acid in the cytosol. CDP-glycerol polyglycerophosphate glycerophosphotransferase, encoded by SA21334_RS12390 and unknown gene.
- 45 D-alanine + 45 ATP + Prenol-45n teichoic acid -> 45 AMP + 45 H2O + 45 Diphosphate + Prenol-45n teichoic acid-alanine substituted in the cytosol. D-alanine-polyphosphoribitol ligase, encoded by SA21334_RS06540 and SA21334_RS06530 and SA21334_RS06535 and SA21334_RS06525.
- Peptidoglycan polymer (n-1 subunits) + Prenol-45n teichoic acid-alanine substituted <-> glycerol teichoic acid (n=45), linked, D-ala substituted + Undecaprenyl phosphate in the cytosol. Teichoic acid D-alanine substituted export, encoded by (SA21334_RS12380 or SA21334_RS10795) and (SA21334_RS10790 or SA21334_RS12385).
- UDP-N-acetyl-alpha-D-glucosamine(2-) + Undecaprenyl phosphate -> UMP + Undecaprenyl diphospho N-acetyl-glucosamine in the cytosol. UDP-N-acetylglucosamine:undecaprenylphosphate N-acetylglucosamine -1-phosphate transferase (EC 2.7.8.33), encoded by SA21334_RS12905.
- H2O + 30 UDP-N-acetyl-D-galactosamine(2-) + 30 UDPglucose <-> minor teichoic acid (acetylgalactosamine glucose phosphate, n=30) + 30 UDP + 30 UMP in the cytosol. Minor teichoic acid synthesis (n=30), no gene assigned.
- 45 UDP-N-acetyl-D-galactosamine(2-) + 45 UDP-D-glucuronate <-> 45 H+ + teichuronic acid (GlcA + GalNac, 45 repeating unit) + 45 UDP + 45 UMP in the cytosol. teichuronic acid n=45 unlinked GalNAc-GlcA repeated, encoded by SA21334_RS17070 and unknown genes.
- UDP-N-acetylmuramoyl-L-alanyl-gamma-D-glutamyl-L-lysyl-D-alanyl-D-alanine + Undecaprenyl phosphate -> Undecaprenyl-diphospho-N-acetylmuramoyl-L-alanyl-gamma-D-glutamyl-L-lysyl-D-alanyl-D-alanine + UMP in the cytosol. phospho-N-acetylmuramoyl-pentapeptide-transferase (gamma-glutamate) (EC 2.7.8.13), encoded by SA21334_RS07740.
- Undecaprenyl-diphospho-N-acetylmuramoyl-L-alanyl-gamma-D-glutamyl-L-lysyl-D-alanyl-D-alanine + UDP-N-acetyl-alpha-D-glucosamine(2-) -> H+ + Undecaprenyl-diphospho-N-acetylmuramoyl-(N-acetylglucosamine)-L-alanyl-gamma-D-glutamyl-L-lysyl-D-alanyl-D-alanine + UDP in the cytosol. UDP-N-acetylglucosamine-N-acetylmuramyl-(pentapeptide)pyrophosphoryl-undecaprenol N-acetylglucosamine transferase (EC 2.4.1.227), encoded by SA21334_RS04455.
- ATP + Ammonium + Undecaprenyl-diphospho-N-acetylmuramoyl-(N-acetylglucosamine)-L-alanyl-gamma-D-glutamyl-L-lysyl-D-alanyl-D-alanine -> ADP + H+ + phosphate + Undecaprenyl-diphospho-N-acetylmuramoyl-(N-acetylglucosamine)-L-alanyl-D-isoglutaminyl-L-lysyl-D-alanyl-D-alanine in the cytosol. glutamine synthetase (uaaGgla) (EC 6.3.1.2), encoded by SA21334_RS15205.
- Undecaprenyl phosphate + UDP-N-acetylmuramoyl-L-alanyl-D-glutamyl-meso-2,6-diaminopimeloyl-D-alanyl-D-alanine -> Undecaprenyl-diphospho-N-acetylmuramoyl-L-alanyl-D-glutamyl-meso-2,6-diaminopimeloyl-D-alanyl-D-alanine + UMP in the cytosol. phospho-N-acetylmuramoyl-pentapeptide-transferase (meso-2,6-diaminopimelate) (EC 2.7.8.13), encoded by SA21334_RS07740.
- UDP-N-acetyl-alpha-D-glucosamine(2-) + Undecaprenyl-diphospho-N-acetylmuramoyl-L-alanyl-D-glutamyl-meso-2,6-diaminopimeloyl-D-alanyl-D-alanine -> H+ + Undecaprenyl-diphospho-N-acetylmuramoyl-(N-acetylglucosamine)-L-ala-D-glu-meso-2,6-diaminopimeloyl-D-ala-D-ala + UDP in the cytosol. UDP-N-acetylglucosamine-N-acetylmuramyl-(pentapeptide)pyrophosphoryl-undecaprenol N-acetylglucosamine transferase (EC 2.4.1.227), encoded by SA21334_RS04455.
- ATP + Ammonium + Undecaprenyl-diphospho-N-acetylmuramoyl-(N-acetylglucosamine)-L-ala-D-glu-meso-2,6-diaminopimeloyl-D-ala-D-ala -> ADP + H+ + phosphate + Undecaprenyl-diphospho-N-acetylmuramoyl-(N-acetylglucosamine)-L-alanyl-D-glutaminyl-meso-2,6-diaminopimeloyl-D-alanyl-D-alanine in the cytosol. glutamine synthetase (uaagmda) (EC 6.3.1.2), encoded by SA21334_RS15205.
- Peptidoglycan polymer (n-1 subunits) + H+ + Undecaprenyl-diphospho-N-acetylmuramoyl-(N-acetylglucosamine)-L-ala-D-glu-meso-2,6-diaminopimeloyl-D-ala-D-ala -> Peptidoglycan polymer (n subunits) + CO2 + Undecaprenyl diphosphate in the cytosol. Peptidoglycan subunit synthesis, encoded by SA21334_RS04695 or SA21334_RS09225.
- H2O + Undecaprenyl diphosphate -> H+ + phosphate + Undecaprenyl phosphate in the cytosol. undecaprenyl-diphosphatase (EC 3.6.1.27), encoded by SA21334_RS12605.
- Peptidoglycan polymer (n-1 subunits) + Prenol-45n teichoic acid-glucose substituted <-> glycerol teichoic acid (n=45), linked, glucose substituted + Undecaprenyl phosphate in the cytosol. Teichoic acid glucose substituted export, encoded by (SA21334_RS10790 or SA21334_RS12385) and (SA21334_RS10795 or SA21334_RS12380).
- Peptidoglycan polymer (n-1 subunits) + Prenol-45n teichoic acid <-> glycerol teichoic acid (n=45), linked, unsubstituted + Undecaprenyl phosphate in the cytosol. Teichoic acid unsubstituted export, encoded by (SA21334_RS12380 or SA21334_RS10795) and (SA21334_RS12385 or SA21334_RS10790).
- Prenol-45n teichoic acid + 45 UDPglucose <-> 45 H+ + Prenol-45n teichoic acid-glucose substituted + 45 UDP in the cytosol. Polyglycerol-phosphate alpha-glucosyltransferase, encoded by SA21334_RS17315 or SA21334_RS11995 or SA21334_RS11990.
- Acetyl-CoA + D-Glucosamine 1-phosphate -> N-Acetyl-D-glucosamine 1-phosphate + CoA + H+ in the cytosol. glucosamine-1-phosphate N-acetyltransferase (EC 2.3.1.157), encoded by 904768.3.179_5_4.peg.
- ATP + Ammonium + Undecaprenyl-diphospho-N-acetylmuramoyl-(N-acetylglucosamine)-L-alanyl-D-glutamyl-L-lysyl-D-alanyl-D-alanine -> ADP + H+ + phosphate + Undecaprenyl-diphospho-N-acetylmuramoyl-(N-acetylglucosamine)-L-alanyl-D-glutaminyl-L-lysyl-D-alanyl-D-alanine in the cytosol. glutamine synthetase (uaaAgld) (EC 6.3.1.2), encoded by SA21334_RS15205.
- Glycerol 3-phosphate + fa6coa,Iso-C16:0 CoA Isohexadecanoyl-CoA <-> 1-hexadecanoyl-sn-glycerol 3-phosphate + CoA in the cytosol. Hexadecanoyl(palmitoyl)-glycerol-3-phosphate O-acyltransferase, encoded by SA21334_RS07975 and SA21334_RS14790.
- 1,2-Diisoheptadecanoyl-sn-glycerol + UDPglucose <-> H+ + Monoglucosyl-1,2 diisoheptadecanoylglycerol + UDP in the cytosol. isoheptadecanoyl-UDP-glucosyltransferase (monoglucosyl), encoded by SA21334_RS06950.
- Monoglucosyl-1,2 diisoheptadecanoylglycerol + UDPglucose <-> Diglucosyl-1,2 diisoheptadecanoylglycerol + H+ + UDP in the cytosol. isoheptadecanoyl-UDP-glucosyltransferase (diglucosyl), encoded by SA21334_RS06950.
- 24 CDPglycerol + Diglucosyl-1,2 diisoheptadecanoylglycerol <-> 24 CMP + 24 H+ + Isoheptadecanoyllipoteichoic acid (n=24), linked, unsubstituted in the cytosol. isoheptadecanoyl-lipoteichoic acid synthesis (n=24), linked, unsubstituted (EC 2.7.8.12), no gene assigned.
- Isoheptadecanoyllipoteichoic acid (n=24), linked, unsubstituted + 24 UDPglucose <-> 24 H+ + Isoheptadecanoyllipoteichoic acid (n=24), linked, glucose substituted + 24 UDP in the cytosol. Isoheptadecanoyl-lipoteichoic acid synthesis n=24 linked glucose substituted, encoded by SA21334_RS11990 or SA21334_RS11995 or SA21334_RS17315.
- 24 D-alanine + 24 ATP + Isoheptadecanoyllipoteichoic acid (n=24), linked, unsubstituted -> 24 AMP + 24 H2O + Isoheptadecanoyllipoteichoic acid (n=24), linked, D-alanine substituted + 24 Diphosphate in the cytosol. Isoheptadecanoyl-lipoteichoic acid synthesis n=24 unlinked D-alanine substituted, encoded by SA21334_RS06540.
- Isoheptadecanoyllipoteichoic acid (n=24), linked, unsubstituted + 24 UDP-N-acetyl-alpha-D-glucosamine(2-) <-> 24 H+ + Isoheptadecanoyllipoteichoic acid (n=24), linked, N-acetyl-D-glucosamine + 24 UDP in the cytosol. isoheptadecanoyl-lipoteichoic acid synthesis (n=24), linked, N-acetylglucosamine substituted (EC 2.7.8.-), encoded by SA21334_RS12905.
- 1,2-Diisopentadecanoyl-sn-glycerol + UDPglucose <-> H+ + Monoglucosyl-1,2 diisopentadecanoylglycerol + UDP in the cytosol. isopentadecanoyl-UDP-glucosyltransferase (monoglucosyl), encoded by SA21334_RS06950.
- Monoglucosyl-1,2 diisopentadecanoylglycerol + UDPglucose <-> Diglucosyl-1,2 diisopentadecanoylglycerol + H+ + UDP in the cytosol. isopentadecanoyl-UDP-glucosyltransferase (diglucosyl), encoded by SA21334_RS06950.
- 1,2-Diisotetradecanoyl-sn-glycerol + UDPglucose <-> H+ + Monoglucosyl-1,2 diisotetradecanoylglycerol + UDP in the cytosol. isotetradecanoyl-UDP-glucosyltransferase (monoglucosyl), encoded by SA21334_RS06950.
- Monoglucosyl-1,2 diisotetradecanoylglycerol + UDPglucose <-> Diglucosyl-1,2 diisotetradecanoylglycerol + H+ + UDP in the cytosol. isotetradecanoyl-UDP-glucosyltransferase (diglucosyl), encoded by SA21334_RS06950.
- 1,2-Diisohexadecanoyl-sn-glycerol + UDPglucose <-> H+ + Monoglucosyl-1,2 diisohexadecanoylglycerol + UDP in the cytosol. isohexadecanoyl-UDP-glucosyltransferase (monoglucosyl), encoded by SA21334_RS06950.
- Monoglucosyl-1,2 diisohexadecanoylglycerol + UDPglucose <-> Diglucosyl-1,2 diisohexadecanoylglycerol + H+ + UDP in the cytosol. isohexadecanoyl-UDP-glucosyltransferase (diglucosyl), encoded by SA21334_RS06950.
- 1,2-Diacyl-sn-glycerol (ditetradecanoyl, n-C14:0) + UDPglucose <-> H+ + Monoglucosyl-1,2 dimyristoylglycerol + UDP in the cytosol. Myristoyl-UDP-glucosyltransferase monoglucosyl, encoded by SA21334_RS06950.
- Monoglucosyl-1,2 dimyristoylglycerol + UDPglucose <-> Diglucosyl-1,2 dimyristoylglycerol + H+ + UDP in the cytosol. Myristoyl-UDP-glucosyltransferase diglucosyl, encoded by SA21334_RS06950.
- D-Glucosamine 1-phosphate <-> D-Glucosamine 6-phosphate in the cytosol. phosphoglucosamine mutase (EC 5.4.2.10), encoded by 904768.3.1047_3.peg or 904768.3.2042_3.peg.
- 1,2-Diacyl-sn-glycerol (dihexadecanoyl, n-C16:0) + UDPglucose <-> H+ + Monoglucosyl-1,2 dipalmitoylglycerol + UDP in the cytosol. Palmitoyl-UDP-glucosyltransferase monoglucosyl, encoded by SA21334_RS06950.
- Monoglucosyl-1,2 dipalmitoylglycerol + UDPglucose <-> Diglucosyl-1,2 dipalmitoylglycerol + H+ + UDP in the cytosol. Palmitoyl-UDP-glucosyltransferase diglucosyl, encoded by SA21334_RS06950.
- Glycerol 3-phosphate + Stearoyl-CoA (n-C18:0CoA) -> 1-octadecanoyl-sn-glycerol 3-phosphate + CoA in the cytosol. Stearoyl-glycerol-3-phosphate O-acyltransferase, encoded by SA21334_RS07975 and SA21334_RS14790.
- 1,2-Diacyl-sn-glycerol (dioctadecanoyl, n-C18:0) + UDPglucose -> H+ + Monoglucosyl-1,2 distearoylglycerol + UDP in the cytosol. Stearoyl-UDP-glucosyltransferase monoglucosyl, encoded by SA21334_RS06950.
- Monoglucosyl-1,2 distearoylglycerol + UDPglucose -> Diglucosyl-1,2 distearoylglycerol + H+ + UDP in the cytosol. Stearoyl-UDP-glucosyltransferase diglucosyl, encoded by SA21334_RS06950.
- 24 CDPglycerol + Diglucosyl-1,2 distearoylglycerol <-> 24 CMP + 24 H+ + Stearoyllipoteichoic acid (n=24), linked, unsubstituted in the cytosol. stearoyl-lipoteichoic acid synthesis (n=24), linked, unsubstituted (EC 2.7.8.12), no gene assigned.
- Stearoyllipoteichoic acid (n=24), linked, unsubstituted + 24 UDPglucose <-> 24 H+ + Stearoyllipoteichoic acid (n=24), linked, glucose substituted + 24 UDP in the cytosol. Stearoyl-lipoteichoic acsd synthesis n=24 linked glucose substituted, encoded by SA21334_RS17315 or SA21334_RS11990 or SA21334_RS11995.
- 24 D-alanine + 24 ATP + Stearoyllipoteichoic acid (n=24), linked, unsubstituted -> 24 AMP + 24 H2O + 24 Diphosphate + Stearoyllipoteichoic acid (n=24), linked, D-alanine substituted in the cytosol. Stearoyl-lipoteichoic acid synthesis n=24 unlinked D-alanine substituted, encoded by SA21334_RS06540.
- Stearoyllipoteichoic acid (n=24), linked, unsubstituted + 24 UDP-N-acetyl-alpha-D-glucosamine(2-) <-> 24 H+ + Stearoyllipoteichoic acid (n=24), linked, N-acetyl-D-glucosamine + 24 UDP in the cytosol. stearoyl-lipoteichoic acid synthesis (n=24), linked, N-acetylglucosamine substituted (EC 2.7.8.-), encoded by SA21334_RS12905.
- Glycerol 3-phosphate + Tetradecanoyl-CoA (n-C14:0CoA) <-> 1-tetradecanoyl-sn-glycerol 3-phosphate + CoA in the cytosol. Tetradecanoyl-CoA(myristoyl)-glycerol-3-phosphate O-acyltransferase, encoded by SA21334_RS14790 and SA21334_RS07975.
- 24 CDPglycerol + Diglucosyl-1,2 dianteisoheptadecanoylglycerol <-> Anteisoheptadecanoyllipoteichoic acid (n=24), linked, unsubstituted + 24 CMP + 24 H+ in the cytosol. anteisoheptadecanoyl-lipoteichoic acid synthesis (n=24), linked, unsubstituted (EC 2.7.8.12), no gene assigned.
- Anteisoheptadecanoyllipoteichoic acid (n=24), linked, unsubstituted + 24 UDPglucose <-> Anteisoheptadecanoyllipoteichoic acid (n=24), linked, glucose substituted + 24 H+ + 24 UDP in the cytosol. Anteisoheptadecanoyl-lipoteichoic acid synthesis n=24 linked glucose substituted, encoded by SA21334_RS11995 or SA21334_RS11990 or SA21334_RS17315.
- Anteisoheptadecanoyllipoteichoic acid (n=24), linked, unsubstituted + 24 D-alanine + 24 ATP -> Anteisoheptadecanoyllipoteichoic acid (n=24), linked, D-alanine substituted + 24 AMP + 24 H2O + 24 Diphosphate in the cytosol. Anteisoheptadecanoyl-lipoteichoic acid synthesis n=24 unlinked D-alanine substituted, encoded by SA21334_RS06540.
- Anteisoheptadecanoyllipoteichoic acid (n=24), linked, unsubstituted + 24 UDP-N-acetyl-alpha-D-glucosamine(2-) <-> Anteisoheptadecanoyllipoteichoic acid (n=24), linked, N-acetyl-D-glucosamine + 24 H+ + 24 UDP in the cytosol. anteisoheptadecanoyl-lipoteichoic acid synthesis (n=24), linked, N-acetylglucosamine substituted (EC 2.7.8.-), encoded by SA21334_RS12905.
- Myristoyllipoteichoic acid (n=24), linked, unsubstituted + 24 UDPglucose <-> 24 H+ + Myristoyllipoteichoic acid (n=24), linked, glucose substituted + 24 UDP in the cytosol. Myristoyl-lipoteichoic acid synthesis n=24 linked glucose substituted, encoded by SA21334_RS11990 or SA21334_RS11995 or SA21334_RS17315.
- Palmitoyllipoteichoic acid (n=24), linked, unsubstituted + 24 UDPglucose <-> 24 H+ + Palmitoyllipoteichoic acid (n=24), linked, glucose substituted + 24 UDP in the cytosol. Palmitoyl-lipoteichoic acid synthesis n=24 linked glucose substituted, encoded by SA21334_RS17315 or SA21334_RS11995 or SA21334_RS11990.
- Anteisopentadecanoyllipoteichoic acid (n=24), linked, unsubstituted + 24 UDPglucose <-> Anteisopentadecanoyllipoteichoic acid (n=24), linked, glucose substituted + 24 H+ + 24 UDP in the cytosol. Anteisopentadecanoyl-lipoteichoic acid synthesis n=24 linked glucose substituted, encoded by SA21334_RS11995 or SA21334_RS11990 or SA21334_RS17315.
- Isotetradecanoyllipoteichoic acid (n=24), linked, unsubstituted + 24 UDPglucose <-> 24 H+ + Isotetradecanoyllipoteichoic acid (n=24), linked, glucose substituted + 24 UDP in the cytosol. Isotetradecanoyl-lipoteichoic acid synthesis n=24 linked glucose substituted, encoded by SA21334_RS11990 or SA21334_RS11995 or SA21334_RS17315.
- Isopentadecanoyllipoteichoic acid (n=24), linked, unsubstituted + 24 UDPglucose <-> 24 H+ + Isopentadecanoyllipoteichoic acid (n=24), linked, glucose substituted + 24 UDP in the cytosol. Isopentadecanoyl-lipoteichoic acid synthesis n=24 linked glucose substituted, encoded by SA21334_RS17315 or SA21334_RS11990 or SA21334_RS11995.
- Isohexadecanoyllipoteichoic acid (n=24), linked, unsubstituted + 24 UDPglucose <-> 24 H+ + Isohexadecanoyllipoteichoic acid (n=24), linked, glucose substituted + 24 UDP in the cytosol. Isohexadecanoyl-lipoteichoic acid synthesis n=24 linked glucose substituted, encoded by SA21334_RS17315 or SA21334_RS11995 or SA21334_RS11990.
- 24 D-alanine + 24 ATP + Myristoyllipoteichoic acid (n=24), linked, unsubstituted -> 24 AMP + 24 H2O + Myristoyllipoteichoic acid (n=24), linked, D-alanine substituted + 24 Diphosphate in the cytosol. Myristoyl-lipoteichoic acid synthesis n=24 unlinked D-alanine substituted, encoded by SA21334_RS06540.
- 24 D-alanine + 24 ATP + Palmitoyllipoteichoic acid (n=24), linked, unsubstituted -> 24 AMP + 24 H2O + Palmitoyllipoteichoic acid (n=24), linked, D-alanine substituted + 24 Diphosphate in the cytosol. Palmitoyl-lipoteichoic acid synthesis n=24 unlinked D-alanine substituted, encoded by SA21334_RS06540.
- Anteisopentadecanoyllipoteichoic acid (n=24), linked, unsubstituted + 24 D-alanine + 24 ATP -> Anteisopentadecanoyllipoteichoic acid (n=24), linked, D-alanine substituted + 24 AMP + 24 H2O + 24 Diphosphate in the cytosol. Anteisopentadecanoyl-lipoteichoic acid synthesis n=24 unlinked D-alanine substituted, encoded by SA21334_RS06540.
- 24 D-alanine + 24 ATP + Isotetradecanoyllipoteichoic acid (n=24), linked, unsubstituted -> 24 AMP + 24 H2O + Isotetradecanoyllipoteichoic acid (n=24), linked, D-alanine substituted + 24 Diphosphate in the cytosol. Isotetradecanoyl-lipoteichoic acid synthesis n=24 unlinked D-alanine substituted, encoded by SA21334_RS06540.
- 24 D-alanine + 24 ATP + Isopentadecanoyllipoteichoic acid (n=24), linked, unsubstituted -> 24 AMP + 24 H2O + Isopentadecanoyllipoteichoic acid (n=24), linked, D-alanine substituted + 24 Diphosphate in the cytosol. Isopentadecanoyl-lipoteichoic acid synthesis n=24 unlinked D-alanine substituted, encoded by SA21334_RS06540.
- 24 D-alanine + 24 ATP + Isohexadecanoyllipoteichoic acid (n=24), linked, unsubstituted -> 24 AMP + 24 H2O + Isohexadecanoyllipoteichoic acid (n=24), linked, D-alanine substituted + 24 Diphosphate in the cytosol. Isohexadecanoyl-lipoteichoic acid synthesis n=24 unlinked D-alanine substituted, encoded by SA21334_RS06540.
- Myristoyllipoteichoic acid (n=24), linked, unsubstituted + 24 UDP-N-acetyl-alpha-D-glucosamine(2-) <-> 24 H+ + Myristoyllipoteichoic acid (n=24), linked, N-acetyl-D-glucosamine + 24 UDP in the cytosol. myristoyl-lipoteichoic acid synthesis (n=24), linked, N-acetylglucosamine substituted (EC 2.7.8.-), encoded by SA21334_RS12905.
- Palmitoyllipoteichoic acid (n=24), linked, unsubstituted + 24 UDP-N-acetyl-alpha-D-glucosamine(2-) <-> 24 H+ + Palmitoyllipoteichoic acid (n=24), linked, N-acetyl-D-glucosamine + 24 UDP in the cytosol. palmitoyl-lipoteichoic acid synthesis (n=24), linked, N-acetylglucosamine substituted (EC 2.7.8.-), encoded by SA21334_RS12905.
- Anteisopentadecanoyllipoteichoic acid (n=24), linked, unsubstituted + 24 UDP-N-acetyl-alpha-D-glucosamine(2-) <-> Anteisopentadecanoyllipoteichoic acid (n=24), linked, N-acetyl-D-glucosamine + 24 H+ + 24 UDP in the cytosol. anteisopentadecanoyl-lipoteichoic acid synthesis (n=24), linked, N-acetylglucosamine substituted (EC 2.7.8.-), encoded by SA21334_RS12905.
- Isotetradecanoyllipoteichoic acid (n=24), linked, unsubstituted + 24 UDP-N-acetyl-alpha-D-glucosamine(2-) <-> 24 H+ + Isotetradecanoyllipoteichoic acid (n=24), linked, N-acetyl-D-glucosamine + 24 UDP in the cytosol. isotetradecanoyl-lipoteichoic acid synthesis (n=24), linked, N-acetylglucosamine substituted (EC 2.7.8.-), encoded by SA21334_RS12905.
- Isopentadecanoyllipoteichoic acid (n=24), linked, unsubstituted + 24 UDP-N-acetyl-alpha-D-glucosamine(2-) <-> 24 H+ + Isopentadecanoyllipoteichoic acid (n=24), linked, N-acetyl-D-glucosamine + 24 UDP in the cytosol. isopentadecanoyl-lipoteichoic acid synthesis (n=24), linked, N-acetylglucosamine substituted (EC 2.7.8.-), encoded by SA21334_RS12905.
- Isohexadecanoyllipoteichoic acid (n=24), linked, unsubstituted + 24 UDP-N-acetyl-alpha-D-glucosamine(2-) <-> 24 H+ + Isohexadecanoyllipoteichoic acid (n=24), linked, N-acetyl-D-glucosamine + 24 UDP in the cytosol. isohexadecanoyl-lipoteichoic acid synthesis (n=24), linked, N-acetylglucosamine substituted (EC 2.7.8.-), encoded by SA21334_RS12905.
- H+ + NADPH + UDP-N-acetyl-3-O-(1-carboxyvinyl)-D-glucosamine -> NADP+ + UDP-N-acetylmuramate in the cytosol. UDP-N-acetylenolpyruvoylglucosamine reductase (EC 1.1.1.158), encoded by SA21334_RS12860.
- L-alanine + ATP + UDP-N-acetylmuramate -> ADP + H+ + phosphate + UDP-N-acetylmuramoyl-L-alanine in the cytosol. UDP-N-acetylmuramoyl-L-alanine synthetase (EC 6.3.2.8), encoded by SA21334_RS13230.
- ATP + D-Glutamate + UDP-N-acetylmuramoyl-L-alanine -> ADP + H+ + phosphate + UDP-N-acetylmuramoyl-L-alanyl-D-glutamate in the cytosol. UDP-N-acetylmuramoyl-L-alanyl-D-glutamate synthetase (EC 6.3.2.9), encoded by SA21334_RS07745.
- meso-2,6-Diaminoheptanedioate + ATP + UDP-N-acetylmuramoyl-L-alanyl-D-glutamate -> ADP + H+ + phosphate + UDP-N-acetylmuramoyl-L-alanyl-D-gamma-glutamyl-meso-2,6-diaminopimelate in the cytosol. UDP-N-acetylmuramoyl-L-alanyl-D-glutamyl-meso-2,6-diaminopimelate synthetase (EC 6.3.2.13), no gene assigned.
- D-Alanyl-D-alanine + ATP + UDP-N-acetylmuramoyl-L-alanyl-D-gamma-glutamyl-meso-2,6-diaminopimelate -> ADP + H+ + phosphate + UDP-N-acetylmuramoyl-L-alanyl-D-glutamyl-meso-2,6-diaminopimeloyl-D-alanyl-D-alanine in the cytosol. UDP-N-acetylmuramoyl-L-alanyl-D-glutamyl-meso-2,6-diaminopimeloyl-D-alanyl-D-alanine synthetase (EC 6.3.2.15), no gene assigned.
- Farnesyl diphosphate + 8 Isopentenyl diphosphate -> 8 Diphosphate + Undecaprenyl diphosphate in the cytosol. Undecaprenyl diphosphate synthase (EC 2.5.1.31), encoded by SA21334_RS08120.
- 2-Octaprenyl-6-methoxy-1,4-benzoquinone + S-Adenosyl-L-methionine -> 2-Octaprenyl-3-methyl-6-methoxy-1,4-benzoquinone + S-Adenosyl-L-homocysteine + H+ in the cytosol. URFGTT (EC 2.1.1.-), encoded by 904768.3.130_13.peg.